FUM transport in Acinetobacter baumannii strain 470.3356
Subsystem of iCN718 strain model 470.3356, a genome-scale metabolic model of Acinetobacter baumannii strain 470.3356. It holds 3 reactions and 3 genes.

1. Fumarate reversible transport via symport (FUMt2r)
   Fumarate [extracellular space] + H+ [extracellular space] → Fumarate [cytosol] + H+ [cytosol]
   Genes: ABAYE2858

2. Fumarate transport via proton symport (2 H) (FUMt2_2)
   Fumarate [extracellular space] + 2 H+ [extracellular space] → Fumarate [cytosol] + 2 H+ [cytosol]
   Genes: ABAYE1360 or ABAYE1202

3. Succinate:fumarate antiporter (SUCFUMt)
   Fumarate [extracellular space] + Succinate [cytosol] → Fumarate [cytosol] + Succinate [extracellular space]

Genes: ABAYE2858, ABAYE1360, ABAYE1202